blankName (saracardoso/Metabolic_Models): Metabolism of other amino acids
Organism: Homo sapiens
12 reactions and 9 genes.

1. MAR07128, EC 2.7.7.4
   ATP + H+ + selenate => adenylylselenate + PPi  (cytosol)
   Genes: PAPSS1 or PAPSS2

2. MAR07129, EC 2.7.1.25
   adenylylselenate + ATP => 3-phosphoadenylylselenate + ADP + H+  (cytosol)
   Genes: PAPSS1 or PAPSS2

3. MAR07130
   3-phosphoadenylylselenate + NADPH => H+ + NADP+ + PAP + selenite  (cytosol)

4. MAR07131, EC 1.8.1.9
   4 H+ + 3 NADPH + selenite <=> 3 H2O + 3 NADP+ + selenide  (cytosol)
   Genes: TXNRD2 or TXNRD3 or TXNRD1

5. MAR07133, EC 4.4.1.16
   alanine + H+ + pyridoxal-phosphate + selenide <=> pyridoxine-phosphate + selenocysteine  (cytosol)
   Genes: SCLY

6. MAR07140, EC 2.1.1.9
   H+ + SAH + se-methyl-L-selenocysteine <=> SAM + selenocysteine  (cytosol)

7. MAR07137, EC 4.4.1.1
   H2O + selenomethionine <=> 2-oxobutyrate + H+ + methaneselenol + NH3  (cytosol)
   Genes: CTH

8. MAR07141, EC 4.4.1.16
   H2O + se-methyl-L-selenocysteine => H+ + methaneselenol + NH3 + pyruvate  (cytosol)
   Genes: SCLY

9. MAR07647, EC 1.4.3.3
   D-alanine + H2O + O2 => H+ + H2O2 + NH3 + pyruvate  (peroxisome)
   Genes: DAO Closed in the default model.

10. MAR08689, EC 1.4.3.3
   D-arginine + H2O + O2 => 5-guanidino-2-oxopentanoate + H+ + H2O2 + NH3  (peroxisome)
   Genes: DAO

11. MAR08690, EC 1.4.3.3
   D-ornithine + H2O + O2 => 5-amino-2-oxopentanoic acid + H+ + H2O2 + NH3  (peroxisome)
   Genes: DAO

12. MAR13083
   H+ + hypotaurine + NADH + O2 => H2O + NAD+ + taurine  (cytosol)
   Genes: FMO1
   Evidence: PMID 32156684

Genes: PAPSS1, PAPSS2, TXNRD2, TXNRD3, TXNRD1, SCLY, CTH, DAO, FMO1